Pathway: Biosynthesis of amino acids - Nannocystis punicea
KEGG pathway nann01230
Organism: Nannocystis punicea (Prokaryotes > Bacteria > Myxococcota > Nannocystis)
The steps and any description are KEGG's general ones. This genome's genes are matched to them by orthology.
Class: Pathway map

This map presents a modular architecture of the biosynthesis pathways of twenty amino acids, which may be viewed as consisting of the core part and its extensions. The core part is the KEGG module for conversion of three-carbon compounds from glyceraldehyde-3P to pyruvate, together with the pathways around serine and glycine. This KEGG module is the most conserved one in the KEGG MODULE database and is found in almost all the completely sequenced genomes. The extensions are the pathways containing the reaction modules RM001, RM033, RM032, and RM002 for biosynthesis of branched-chain amino acids (left) and basic amino acids (bottom), and the pathways for biosynthesis of histidine and aromatic amino acids (top right). It is interesting to note that the so-called essential amino acids that cannot be synthesized in human and other organisms generally appear in these extensions. Furthermore, the bottom extension of basic amino acids appears to be most divergent containing multiple pathways for lysine biosynthesis and multiple gene sets for arginine biosynthesis.

[Glycolysis, core module involving three-carbon compounds (module M00002, complete in this genome)]
(1) Glycerone phosphate <=> D-Glyceraldehyde 3-phosphate. D-Glyceraldehyde 3-phosphate <=> Glycerone phosphate (R01015, EC 5.3.1.1). Catalysed by triosephosphate isomerase (TIM): tpiA (O0S08_20220).
(2) D-Glyceraldehyde 3-phosphate <=> 3-Phospho-D-glyceroyl phosphate. D-Glyceraldehyde 3-phosphate + Orthophosphate + NAD+ <=> 3-Phospho-D-glyceroyl phosphate + NADH + H+ (R01061, EC 1.2.1.12). Catalysed by glyceraldehyde 3-phosphate dehydrogenase (phosphorylating): O0S08_50805.
(3) 3-Phospho-D-glyceroyl phosphate <=> 3-Phospho-D-glycerate. ATP + 3-Phospho-D-glycerate <=> ADP + 3-Phospho-D-glyceroyl phosphate (R01512, EC 2.7.2.3). Catalysed by phosphoglycerate kinase: O0S08_20225.
(4) 3-Phospho-D-glycerate <=> 2-Phospho-D-glycerate. 2-Phospho-D-glycerate <=> 3-Phospho-D-glycerate (R01518, EC 5.4.2.12). Catalysed by 2,3-bisphosphoglycerate-independent phosphoglycerate mutase: gpmI (O0S08_08970).
(5) 2-Phospho-D-glycerate <=> Phosphoenolpyruvate. 2-Phospho-D-glycerate <=> Phosphoenolpyruvate + H2O (R00658, EC 4.2.1.11). Catalysed by enolase 1/2/3: eno (O0S08_02085).
(6) Phosphoenolpyruvate => Pyruvate. ATP + Pyruvate <=> ADP + Phosphoenolpyruvate (R00200, EC 2.7.1.40). Catalysed by pyruvate kinase: pyk (O0S08_41990).

[Pentose phosphate pathway, non-oxidative phase, fructose-6P => ribose-5P (module M00007, complete in this genome)]
(1) D-Fructose 6-phosphate + D-Glyceraldehyde 3-phosphate <=> D-Erythrose 4-phosphate + D-Xylulose 5-phosphate (R01067, EC 2.2.1.1). Catalysed by transketolase: tkt (O0S08_03215).
(2) D-Erythrose 4-phosphate + D-Fructose 6-phosphate <=> Sedoheptulose 7-phosphate + D-Glyceraldehyde 3-phosphate. Sedoheptulose 7-phosphate + D-Glyceraldehyde 3-phosphate <=> D-Erythrose 4-phosphate + D-Fructose 6-phosphate (R08575, EC 2.2.1.2). Catalysed by transaldolase: fsa (O0S08_48125).
(3) Sedoheptulose 7-phosphate + D-Glyceraldehyde 3-phosphate <=> D-Ribose 5-phosphate + D-Xylulose 5-phosphate (R01641, EC 2.2.1.1). Catalysed by transketolase: tkt.
(4) D-Xylulose 5-phosphate <=> D-Ribulose 5-phosphate. D-Ribulose 5-phosphate <=> D-Xylulose 5-phosphate (R01529, EC 5.1.3.1). Catalysed by ribulose-phosphate 3-epimerase: rpe (O0S08_05375).
(5) D-Ribulose 5-phosphate <=> D-Ribose 5-phosphate. D-Ribose 5-phosphate <=> D-Ribulose 5-phosphate (R01056, EC 5.3.1.6). Catalysed by ribose 5-phosphate isomerase A: rpiA (O0S08_17575); ribose 5-phosphate isomerase B: rpiB (O0S08_16195), O0S08_22380.

[Citrate cycle, first carbon oxidation, oxaloacetate => 2-oxoglutarate (module M00010, complete in this genome)]
(1) Oxaloacetate + Acetyl-CoA => Citrate. Citrate + CoA <=> Acetyl-CoA + H2O + Oxaloacetate (R00351, EC 2.3.3.1). Catalysed by citrate synthase: O0S08_14980, O0S08_33980, O0S08_33985.
(2) Citrate => Isocitrate. Citrate <=> cis-Aconitate + H2O (R01325, EC 4.2.1.3). Catalysed by aconitate hydratase: acnA (O0S08_12940). Then: Isocitrate <=> cis-Aconitate + H2O (R01900, EC 4.2.1.3). Catalysed by aconitate hydratase: acnA. Alternatively: Citrate <=> Isocitrate (R01324, EC 4.2.1.3). Catalysed by aconitate hydratase: acnA.
(3) Isocitrate => 2-Oxoglutarate. Isocitrate + NADP+ <=> Oxalosuccinate + NADPH + H+ (R01899, EC 1.1.1.42). Catalysed by isocitrate dehydrogenase: icd (O0S08_29485). Then: Oxalosuccinate <=> 2-Oxoglutarate + CO2 (R00268, EC 1.1.1.42). Catalysed by isocitrate dehydrogenase: icd. Alternatively: Isocitrate + NADP+ <=> 2-Oxoglutarate + CO2 + NADPH + H+ (R00267, EC 1.1.1.42). Catalysed by isocitrate dehydrogenase: icd.

[Proline biosynthesis, glutamate => proline (module M00015, complete in this genome)]
(1) L-Glutamate => L-Glutamyl 5-phosphate. ATP + L-Glutamate <=> ADP + L-Glutamyl 5-phosphate (R00239, EC 2.7.2.11). Catalysed by glutamate 5-kinase: proB (O0S08_01305).
(2) L-Glutamyl 5-phosphate => L-Glutamate 5-semialdehyde. L-Glutamate 5-semialdehyde + Orthophosphate + NADP+ <=> L-Glutamyl 5-phosphate + NADPH + H+ (R03313, EC 1.2.1.41). Catalysed by glutamate-5-semialdehyde dehydrogenase: O0S08_01310.
(3) L-Glutamate 5-semialdehyde => (S)-1-Pyrroline-5-carboxylate. L-Glutamate 5-semialdehyde <=> (S)-1-Pyrroline-5-carboxylate + H2O (R03314). Non-enzymatic.
(4) (S)-1-Pyrroline-5-carboxylate => L-Proline. L-Proline + NADP+ <=> (S)-1-Pyrroline-5-carboxylate + NADPH + H+ (R01251, EC 1.5.1.2). Catalysed by pyrroline-5-carboxylate reductase: proC (O0S08_47750).

[Cysteine biosynthesis, serine => cysteine (module M00021, complete in this genome)]
(1) L-Serine => O-Acetyl-L-serine. L-Serine + Acetyl-CoA <=> O-Acetyl-L-serine + CoA (R00586, EC 2.3.1.30). Catalysed by serine O-acetyltransferase: O0S08_48975.
(2) O-Acetyl-L-serine + Hydrogen sulfide => L-Cysteine. O-Acetyl-L-serine + Hydrogen sulfide <=> L-Cysteine + Acetate (R00897, EC 2.5.1.47). Catalysed by cysteine synthase: O0S08_24825, cysK (O0S08_25475).

[Cysteine biosynthesis, homocysteine + serine => cysteine (module M00338, complete in this genome)]
(1) L-Serine + L-Homocysteine => L-Cystathionine. L-Serine + L-Homocysteine <=> L-Cystathionine + H2O (R01290, EC 4.2.1.22). Catalysed by cystathionine beta-synthase: O0S08_21505.
(2) L-Cystathionine => L-Cysteine. L-Cystathionine + H2O <=> L-Cysteine + Ammonia + 2-Oxobutanoate (R01001, EC 4.4.1.1). Catalysed by cystathionine gamma-lyase: O0S08_21500.

[Lysine biosynthesis, succinyl-DAP pathway, aspartate => lysine (module M00016, partly present)]
(1) L-Aspartate => 4-Phospho-L-aspartate. ATP + L-Aspartate <=> ADP + 4-Phospho-L-aspartate (R00480, EC 2.7.2.4). Catalysed by aspartate kinase: O0S08_16130, O0S08_48575.
(2) 4-Phospho-L-aspartate => L-Aspartate 4-semialdehyde. Reaction R02291. No gene is listed for this step.
(3) L-Aspartate 4-semialdehyde => (2S,4S)-4-Hydroxy-2,3,4,5-tetrahydrodipicolinate. L-Aspartate 4-semialdehyde + Pyruvate <=> (2S,4S)-4-Hydroxy-2,3,4,5-tetrahydrodipicolinate + H2O (R10147, EC 4.3.3.7). Catalysed by 4-hydroxy-tetrahydrodipicolinate synthase: O0S08_05990, dapA (O0S08_43600).
(4) (2S,4S)-4-Hydroxy-2,3,4,5-tetrahydrodipicolinate => 2,3,4,5-Tetrahydrodipicolinate. 2,3,4,5-Tetrahydrodipicolinate + NAD+ + H2O <=> (2S,4S)-4-Hydroxy-2,3,4,5-tetrahydrodipicolinate + NADH + H+ (R04198, EC 1.17.1.8). Catalysed by 4-hydroxy-tetrahydrodipicolinate reductase: dapB (O0S08_43605). Alternatively: 2,3,4,5-Tetrahydrodipicolinate + NADP+ + H2O <=> (2S,4S)-4-Hydroxy-2,3,4,5-tetrahydrodipicolinate + NADPH + H+ (R04199, EC 1.17.1.8). Catalysed by 4-hydroxy-tetrahydrodipicolinate reductase: dapB.
(5) 2,3,4,5-Tetrahydrodipicolinate => N-Succinyl-2-L-amino-6-oxoheptanedioate. Succinyl-CoA + 2,3,4,5-Tetrahydrodipicolinate + H2O <=> CoA + N-Succinyl-2-L-amino-6-oxoheptanedioate (R04365, EC 2.3.1.117). Catalysed by 2,3,4,5-tetrahydropyridine-2,6-dicarboxylate N-succinyltransferase: O0S08_48950.
(6) N-Succinyl-2-L-amino-6-oxoheptanedioate => N-Succinyl-LL-2,6-diaminoheptanedioate. N-Succinyl-LL-2,6-diaminoheptanedioate + 2-Oxoglutarate <=> N-Succinyl-2-L-amino-6-oxoheptanedioate + L-Glutamate (R04475, EC 2.6.1.17). Catalysed by acetylornithine/N-succinyldiaminopimelate aminotransferase: O0S08_24930; N-succinyldiaminopimelate aminotransferase: O0S08_38555.
(7) N-Succinyl-LL-2,6-diaminoheptanedioate => LL-2,6-Diaminoheptanedioate. N-Succinyl-LL-2,6-diaminoheptanedioate + H2O <=> Succinate + LL-2,6-Diaminoheptanedioate (R02734, EC 3.5.1.18). Catalysed by succinyl-diaminopimelate desuccinylase: dapE (O0S08_37350).
(8) LL-2,6-Diaminoheptanedioate <=> meso-2,6-Diaminoheptanedioate (R02735, EC 5.1.1.7). Catalysed by diaminopimelate epimerase: dapF (O0S08_20210).
(9) meso-2,6-Diaminoheptanedioate => L-Lysine. meso-2,6-Diaminoheptanedioate <=> L-Lysine + CO2 (R00451, EC 4.1.1.20). Catalysed by diaminopimelate decarboxylase: O0S08_21225, lysA (O0S08_38265).

[Arginine biosynthesis, glutamate => acetylcitrulline => arginine (module M00845, partly present)]
(1) L-Glutamate => N-Acetyl-L-glutamate. Acetyl-CoA + L-Glutamate <=> CoA + N-Acetyl-L-glutamate (R00259, EC 2.3.1.1). Catalysed by bifunctional N-acetylglutamate synthase/kinase: O0S08_24910.
(2) N-Acetyl-L-glutamate => N-Acetyl-L-glutamate 5-phosphate. ATP + N-Acetyl-L-glutamate <=> ADP + N-Acetyl-L-glutamate 5-phosphate (R02649, EC 2.7.2.8). Catalysed by acetylglutamate kinase: argB (O0S08_15755); bifunctional N-acetylglutamate synthase/kinase: O0S08_24910.
(3) N-Acetyl-L-glutamate 5-phosphate => N-Acetyl-L-glutamate 5-semialdehyde. N-Acetyl-L-glutamate 5-semialdehyde + Orthophosphate + NADP+ <=> N-Acetyl-L-glutamate 5-phosphate + NADPH + H+ (R03443, EC 1.2.1.38). Catalysed by N-acetyl-gamma-glutamyl-phosphate reductase: argC (O0S08_15750), argC (O0S08_24915).
(4) N-Acetyl-L-glutamate 5-semialdehyde => N-Acetylornithine. N-Acetylornithine + 2-Oxoglutarate <=> N-Acetyl-L-glutamate 5-semialdehyde + L-Glutamate (R02283, EC 2.6.1.11). Catalysed by acetylornithine/N-succinyldiaminopimelate aminotransferase: O0S08_24930.
(5) N-Acetylornithine + Carbamoyl phosphate => N-Acetyl-L-citrulline. Carbamoyl phosphate + N-Acetylornithine <=> Orthophosphate + N-Acetyl-L-citrulline (R07245, EC 2.1.3.9). Catalysed by N-acetylornithine carbamoyltransferase: O0S08_24895.
(6) N-Acetyl-L-citrulline => L-Citrulline. Reaction R09107. No gene is listed for this step.
(7) L-Citrulline + L-Aspartate => N-(L-Arginino)succinate. ATP + L-Citrulline + L-Aspartate <=> AMP + Diphosphate + N-(L-Arginino)succinate (R01954, EC 6.3.4.5). Catalysed by argininosuccinate synthase: O0S08_24900.
(8) N-(L-Arginino)succinate => L-Arginine + Fumarate. N-(L-Arginino)succinate <=> Fumarate + L-Arginine (R01086, EC 4.3.2.1). Catalysed by argininosuccinate lyase: argH (O0S08_24920).

[Histidine biosynthesis, PRPP => histidine (module M00026, partly present)]
(1) 5-Phospho-alpha-D-ribose 1-diphosphate => 1-(5-Phospho-D-ribosyl)-ATP. 1-(5-Phospho-D-ribosyl)-ATP + Diphosphate <=> ATP + 5-Phospho-alpha-D-ribose 1-diphosphate (R01071, EC 2.4.2.17). Catalysed by ATP phosphoribosyltransferase: hisG (O0S08_00710).
(2) 1-(5-Phospho-D-ribosyl)-ATP => Phosphoribosyl-AMP. 1-(5-Phospho-D-ribosyl)-ATP + H2O <=> Phosphoribosyl-AMP + Diphosphate (R04035, EC 3.6.1.31). Catalysed by phosphoribosyl-AMP cyclohydrolase / phosphoribosyl-ATP pyrophosphohydrolase: hisIE (O0S08_00785).
(3) Phosphoribosyl-AMP => 5-(5-Phospho-D-ribosylaminoformimino)-1-(5-phosphoribosyl)-imidazole-4-carboxamide. Phosphoribosyl-AMP + H2O <=> 5-(5-Phospho-D-ribosylaminoformimino)-1-(5-phosphoribosyl)-imidazole-4-carboxamide (R04037, EC 3.5.4.19). Catalysed by phosphoribosyl-AMP cyclohydrolase / phosphoribosyl-ATP pyrophosphohydrolase: hisIE.
(4) 5-(5-Phospho-D-ribosylaminoformimino)-1-(5-phosphoribosyl)-imidazole-4-carboxamide <=> N-(5'-Phospho-D-1'-ribulosylformimino)-5-amino-1-(5''-phospho-D-ribosyl)-4-imidazolecarboxamide (R04640, EC 5.3.1.16). Catalysed by phosphoribosylformimino-5-aminoimidazole carboxamide ribotide isomerase: O0S08_00795.
(5) N-(5'-Phospho-D-1'-ribulosylformimino)-5-amino-1-(5''-phospho-D-ribosyl)-4-imidazolecarboxamide => D-erythro-1-(Imidazol-4-yl)glycerol 3-phosphate. N-(5'-Phospho-D-1'-ribulosylformimino)-5-amino-1-(5''-phospho-D-ribosyl)-4-imidazolecarboxamide + L-Glutamine <=> D-erythro-1-(Imidazol-4-yl)glycerol 3-phosphate + 1-(5'-Phosphoribosyl)-5-amino-4-imidazolecarboxamide + L-Glutamate (R04558, EC 4.3.2.10). Catalysed by imidazole glycerol-phosphate synthase subunit HisF: hisF (O0S08_00790); imidazole glycerol-phosphate synthase subunit HisH: hisH (O0S08_00800).
(6) D-erythro-1-(Imidazol-4-yl)glycerol 3-phosphate => 3-(Imidazol-4-yl)-2-oxopropyl phosphate. D-erythro-1-(Imidazol-4-yl)glycerol 3-phosphate <=> 3-(Imidazol-4-yl)-2-oxopropyl phosphate + H2O (R03457, EC 4.2.1.19). Catalysed by imidazoleglycerol-phosphate dehydratase: hisB (O0S08_04605).
(7) 3-(Imidazol-4-yl)-2-oxopropyl phosphate => L-Histidinol phosphate. Reaction R03243. No gene is listed for this step.
(8) L-Histidinol phosphate => L-Histidinol. Reaction R03013. No gene is listed for this step.
(9) L-Histidinol => L-Histidinal. L-Histidinol + NAD+ <=> L-Histidinal + NADH + H+ (R03012, EC 1.1.1.23). Catalysed by histidinol dehydrogenase: hisD (O0S08_04685).
(10) L-Histidinal => L-Histidine. L-Histidinal + H2O + NAD+ <=> L-Histidine + NADH + H+ (R01163, EC 1.1.1.23). Catalysed by histidinol dehydrogenase: hisD.

[Methionine biosynthesis, aspartate => homoserine => methionine (module M00017, partly present)]
(1) L-Aspartate => 4-Phospho-L-aspartate. Reaction R00480 (O0S08_16130, O0S08_48575), as in step 1 of module M00016.
(2) 4-Phospho-L-aspartate => L-Aspartate 4-semialdehyde. Reaction R02291. No gene is listed for this step.
(3) L-Aspartate 4-semialdehyde => L-Homoserine. L-Homoserine + NAD+ <=> L-Aspartate 4-semialdehyde + NADH + H+ (R01773, EC 1.1.1.3). Catalysed by homoserine dehydrogenase: O0S08_46285. Alternatively: L-Homoserine + NADP+ <=> L-Aspartate 4-semialdehyde + NADPH + H+ (R01775, EC 1.1.1.3). Catalysed by homoserine dehydrogenase: O0S08_46285.
(4) L-Homoserine => O-Succinyl-L-homoserine. Reaction R01777. No gene is listed for this step.
(5) O-Succinyl-L-homoserine => L-Cystathionine. O-Succinyl-L-homoserine + L-Cysteine <=> L-Cystathionine + Succinate (R03260, EC 2.5.1.48). Catalysed by cystathionine gamma-synthase: O0S08_14790.
(6) From the product of step 3: L-Homoserine => O-Phospho-L-homoserine. ATP + L-Homoserine <=> ADP + O-Phospho-L-homoserine (R01771, EC 2.7.1.39). Catalysed by homoserine kinase: O0S08_15070.
(7) O-Phospho-L-homoserine => L-Cystathionine. Reaction R13363. No gene is listed for this step.
(8) L-Cystathionine => L-Homocysteine. Reaction R01286. No gene is listed for this step.
(9) L-Homocysteine => L-Methionine. 5-Methyltetrahydrofolate + L-Homocysteine <=> Tetrahydrofolate + L-Methionine (R00946, EC 2.1.1.13). Catalysed by 5-methyltetrahydrofolate--homocysteine methyltransferase: metH (O0S08_50055).

[Shikimate pathway, phosphoenolpyruvate + erythrose-4P => chorismate (module M00022, partly present)]
(1) Phosphoenolpyruvate + D-Erythrose 4-phosphate => 2-Dehydro-3-deoxy-D-arabino-heptonate 7-phosphate. Phosphoenolpyruvate + D-Erythrose 4-phosphate + H2O <=> 2-Dehydro-3-deoxy-D-arabino-heptonate 7-phosphate + Orthophosphate (R01826, EC 2.5.1.54). Catalysed by 3-deoxy-7-phosphoheptulonate synthase: O0S08_13110.
(2) 2-Dehydro-3-deoxy-D-arabino-heptonate 7-phosphate => 3-Dehydroquinate. Reaction R03083. No gene is listed for this step.
(3) 3-Dehydroquinate => 3-Dehydroshikimate. 3-Dehydroquinate <=> 3-Dehydroshikimate + H2O (R03084, EC 4.2.1.10). Catalysed by 3-dehydroquinate dehydratase II: aroQ (O0S08_43135).
(4) 3-Dehydroshikimate => Shikimate. Shikimate + NADP+ <=> 3-Dehydroshikimate + NADPH + H+ (R02413, EC 1.1.1.25). Catalysed by shikimate dehydrogenase: O0S08_41505.
(5) Shikimate => Shikimate 3-phosphate. Reaction R02412. No gene is listed for this step.
(6) Shikimate 3-phosphate => 5-O-(1-Carboxyvinyl)-3-phosphoshikimate. Phosphoenolpyruvate + Shikimate 3-phosphate <=> Orthophosphate + 5-O-(1-Carboxyvinyl)-3-phosphoshikimate (R03460, EC 2.5.1.19). Catalysed by 3-phosphoshikimate 1-carboxyvinyltransferase: aroA (O0S08_50235).
(7) 5-O-(1-Carboxyvinyl)-3-phosphoshikimate => Chorismate. 5-O-(1-Carboxyvinyl)-3-phosphoshikimate <=> Chorismate + Orthophosphate (R01714, EC 4.2.3.5). Catalysed by chorismate synthase: aroC (O0S08_43745).

[Tryptophan biosynthesis, chorismate => tryptophan (module M00023, partly present)]
(1) Chorismate => Anthranilate. Chorismate + Ammonia <=> Anthranilate + Pyruvate + H2O (R00985, EC 4.1.3.27). Catalysed by anthranilate synthase component I: O0S08_17210; anthranilate synthase component II: O0S08_17215. Alternatively: Chorismate + L-Glutamine <=> Anthranilate + Pyruvate + L-Glutamate (R00986, EC 4.1.3.27). Catalysed by anthranilate synthase component I: O0S08_17210; anthranilate synthase component II: O0S08_17215.
(2) Anthranilate => N-(5-Phospho-D-ribosyl)anthranilate. N-(5-Phospho-D-ribosyl)anthranilate + Diphosphate <=> Anthranilate + 5-Phospho-alpha-D-ribose 1-diphosphate (R01073, EC 2.4.2.18). Catalysed by anthranilate phosphoribosyltransferase: trpD (O0S08_17220).
(3) N-(5-Phospho-D-ribosyl)anthranilate => 1-(2-Carboxyphenylamino)-1-deoxy-D-ribulose 5-phosphate. Reaction R03509. No gene is listed for this step.
(4) 1-(2-Carboxyphenylamino)-1-deoxy-D-ribulose 5-phosphate => Indoleglycerol phosphate. 1-(2-Carboxyphenylamino)-1-deoxy-D-ribulose 5-phosphate <=> Indoleglycerol phosphate + CO2 + H2O (R03508, EC 4.1.1.48). Catalysed by indole-3-glycerol phosphate synthase: O0S08_17225.
(5) Indoleglycerol phosphate => L-Tryptophan. L-Serine + Indoleglycerol phosphate <=> L-Tryptophan + D-Glyceraldehyde 3-phosphate + H2O (R02722, EC 4.2.1.20). Catalysed by tryptophan synthase alpha chain: trpA (O0S08_23750); tryptophan synthase beta chain: trpB (O0S08_23755); tryptophan synthase beta chain: O0S08_25620.

[Serine biosynthesis, glycerate-3P => serine (module M00020, partly present)]
(1) 3-Phospho-D-glycerate <=> 3-Phosphonooxypyruvate. 3-Phospho-D-glycerate + NAD+ <=> 3-Phosphonooxypyruvate + NADH + H+ (R01513, EC 1.1.1.95). Catalysed by D-3-phosphoglycerate dehydrogenase / 2-oxoglutarate reductase: serA (O0S08_01195).
(2) 3-Phosphonooxypyruvate <=> O-Phospho-L-serine. O-Phospho-L-serine + 2-Oxoglutarate <=> 3-Phosphonooxypyruvate + L-Glutamate (R04173, EC 2.6.1.52). Catalysed by phosphoserine aminotransferase: serC (O0S08_44775).
(3) O-Phospho-L-serine => L-Serine. Reaction R00582. No gene is listed for this step.

[Formaldehyde assimilation, ribulose monophosphate pathway (module M00345, partly present)]
(1) D-Ribulose 5-phosphate + Formaldehyde <=> D-arabino-Hex-3-ulose 6-phosphate. Reaction R05338. No gene is listed for this step.
(2) D-arabino-Hex-3-ulose 6-phosphate <=> D-Fructose 6-phosphate. Reaction R05339. No gene is listed for this step.
(3) D-Fructose 6-phosphate <=> D-Fructose 1,6-bisphosphate. ATP + D-Fructose 6-phosphate <=> ADP + D-Fructose 1,6-bisphosphate (R00756, EC 2.7.1.11). Catalysed by ATP-dependent phosphofructokinase / diphosphate-dependent phosphofructokinase: O0S08_45610.
(4) D-Fructose 1,6-bisphosphate <=> D-Glyceraldehyde 3-phosphate. D-Fructose 1,6-bisphosphate <=> Glycerone phosphate + D-Glyceraldehyde 3-phosphate (R01068, EC 4.1.2.13). Catalysed by fructose-bisphosphate aldolase, class II: fbaA (O0S08_46465).

[Further reactions]
- Pyruvate => (S)-2-Acetolactate. (S)-2-Acetolactate + CO2 <=> 2 Pyruvate (R00226, EC 2.2.1.6). Catalysed by acetolactate synthase I/II/III large subunit: O0S08_34140.
- 3-Methyl-2-oxobutanoic acid <=> L-Valine. L-Valine + 2-Oxoglutarate <=> 3-Methyl-2-oxobutanoic acid + L-Glutamate (R01214, EC 2.6.1.42). Catalysed by branched-chain amino acid aminotransferase: O0S08_13905, O0S08_25595, O0S08_31740.
- 2-Oxobutanoate => (S)-2-Aceto-2-hydroxybutanoate. Pyruvate + 2-Oxobutanoate <=> (S)-2-Aceto-2-hydroxybutanoate + CO2 (R08648, EC 2.2.1.6). Catalysed by acetolactate synthase I/II/III large subunit: O0S08_34140.
- (S)-3-Methyl-2-oxopentanoic acid <=> L-Isoleucine. L-Isoleucine + 2-Oxoglutarate <=> (S)-3-Methyl-2-oxopentanoic acid + L-Glutamate (R02199, EC 2.6.1.42). Catalysed by branched-chain amino acid aminotransferase: O0S08_13905, O0S08_25595, O0S08_31740.
- L-Threonine => 2-Oxobutanoate. L-Threonine <=> 2-Oxobutanoate + Ammonia (R00996, EC 4.3.1.19). Catalysed by L-serine/L-threonine ammonia-lyase: O0S08_13295.
- L-Methionine => S-Adenosyl-L-methionine. Orthophosphate + Diphosphate + S-Adenosyl-L-methionine <=> ATP + L-Methionine + H2O (R00177, EC 2.5.1.6). Catalysed by S-adenosylmethionine synthetase: metK (O0S08_04675).
- O-Phospho-L-homoserine => L-Threonine. O-Phospho-L-homoserine + H2O <=> L-Threonine + Orthophosphate (R01466, EC 4.2.3.1). Catalysed by threonine synthase: thrC (O0S08_20865).
- D-erythro-3-Methylmalate => 2-Oxobutanoate. 2-Oxobutanoate + CO2 + NADH + H+ <=> D-erythro-3-Methylmalate + NAD+ (R00994, EC 1.1.1.85). Catalysed by 3-isopropylmalate dehydrogenase: O0S08_44930.
- Phenylpyruvate => L-Phenylalanine. L-Phenylalanine + 2-Oxoglutarate <=> Phenylpyruvate + L-Glutamate (R00694, EC 2.6.1.1). Catalysed by aspartate aminotransferase: O0S08_13040, O0S08_23100.
- 3-(4-Hydroxyphenyl)pyruvate => L-Tyrosine. L-Tyrosine + 2-Oxoglutarate <=> 3-(4-Hydroxyphenyl)pyruvate + L-Glutamate (R00734, EC 2.6.1.1). Catalysed by aspartate aminotransferase: O0S08_13040, O0S08_23100.
- D-Ribose 5-phosphate => 5-Phospho-alpha-D-ribose 1-diphosphate. ATP + D-Ribose 5-phosphate <=> AMP + 5-Phospho-alpha-D-ribose 1-diphosphate (R01049, EC 2.7.6.1). Catalysed by ribose-phosphate pyrophosphokinase: O0S08_28480.
- Pyruvate => Oxaloacetate. ATP + Pyruvate + HCO3- <=> ADP + Orthophosphate + Oxaloacetate (R00344, EC 6.4.1.1). Catalysed by pyruvate carboxylase: pyc (O0S08_19595).
- (2R,3S)-3-Isopropylmalate => 4-Methyl-2-oxopentanoate. (2R,3S)-3-Isopropylmalate + NAD+ <=> 4-Methyl-2-oxopentanoate + CO2 + NADH + H+ (R10052, EC 1.1.1.85). Catalysed by 3-isopropylmalate dehydrogenase: O0S08_44930.
- L-Aspartate <=> Oxaloacetate. L-Aspartate + 2-Oxoglutarate <=> Oxaloacetate + L-Glutamate (R00355, EC 2.6.1.1). Catalysed by aspartate aminotransferase: O0S08_13040, O0S08_23100.
- L-Aspartate => L-Asparagine. ATP + L-Aspartate + L-Glutamine + H2O <=> AMP + Diphosphate + L-Asparagine + L-Glutamate (R00578, EC 6.3.5.4). Catalysed by asparagine synthase (glutamine-hydrolysing): asnB (O0S08_16840), asnB (O0S08_33090).
- L-Glutamate => L-Glutamine. ATP + L-Glutamate + Ammonia <=> ADP + Orthophosphate + L-Glutamine (R00253, EC 6.3.1.2). Catalysed by glutamine synthetase: O0S08_34700, O0S08_37735.
- L-Threonine <=> Glycine. L-Threonine <=> Glycine + Acetaldehyde (R00751, EC 4.1.2.48). Catalysed by threonine aldolase: O0S08_49000.
- Glycine <=> L-Serine. 5,10-Methylenetetrahydrofolate + Glycine + H2O <=> Tetrahydrofolate + L-Serine (R00945, EC 2.1.2.1). Catalysed by glycine hydroxymethyltransferase: O0S08_17195.
- L-Serine => Pyruvate. L-Serine <=> Pyruvate + Ammonia (R00220, EC 4.3.1.17, 4.3.1.19). Catalysed by L-serine/L-threonine ammonia-lyase: O0S08_13295.
- (S)-1-Pyrroline-5-carboxylate => L-Proline. L-Proline + NAD+ <=> (S)-1-Pyrroline-5-carboxylate + NADH + H+ (R01248, EC 1.5.1.2). Catalysed by pyrroline-5-carboxylate reductase: proC.
- O-Phospho-L-serine => L-Cysteine. O-Phospho-L-serine + Hydrogen sulfide <=> L-Cysteine + Orthophosphate (R07274, EC 2.5.1.47). Catalysed by cysteine synthase: O0S08_24825, cysK.
- O-Acetyl-L-serine => S-Sulfo-L-cysteine. O-Acetyl-L-serine + Thiosulfate <=> S-Sulfo-L-cysteine + Acetate (R03132, EC 2.5.1.144). Catalysed by S-sulfo-L-cysteine synthase (O-acetyl-L-serine-dependent): O0S08_25490.
- L-Histidinol => L-Histidine. L-Histidinol + 2 NAD+ + H2O <=> L-Histidine + 2 NADH + 2 H+ (R01158, EC 1.1.1.23). Catalysed by histidinol dehydrogenase: hisD.
- L-Leucine <=> 4-Methyl-2-oxopentanoate. L-Leucine + 2-Oxoglutarate <=> 4-Methyl-2-oxopentanoate + L-Glutamate (R01090, EC 2.6.1.42). Catalysed by branched-chain amino acid aminotransferase: O0S08_13905, O0S08_25595, O0S08_31740.

[Modules complete in this genome]
- Cysteine biosynthesis, serine => cysteine (M00021)
- Cysteine biosynthesis, homocysteine + serine => cysteine (M00338)
- Citrate cycle, first carbon oxidation, oxaloacetate => 2-oxoglutarate (M00010)
- Glycolysis, core module involving three-carbon compounds (M00002)
- PRPP biosynthesis, ribose-5P => PRPP (M00005)
- Pentose phosphate pathway, non-oxidative phase, fructose-6P => ribose-5P (M00007)
- Proline biosynthesis, glutamate => proline (M00015)
